De Novo Triacylglycerol Biosynthesis TG(i-21:0/i-12:0/i-24:0) (SMP0111429, PW112472)

Organism: Bos taurus
Category: Metabolic

Description
A triglyceride (TG, triacylglycerol, TAG, or triacylglyceride) is an ester derived from glycerol and three fatty acids. Triglycerides are the main constituents of body fat in humans and other animals, as well as vegetable fat. They are also present in the blood to enable the bidirectional transference of adipose fat and blood glucose from the liver, and are a major component of human skin oils (Wikipedia). De novo biosynthesis of triglycerides is also known as the phosphatidic acid pathway, and it is mainly associated with the liver and adipose tissue. All membrane-localized enzymes are coloured dark green in the image. First, dihydroxyacetone phosphate (or glycerone phosphate) from glycolysis is used by the cytosolic enzyme glycerol-3-phosphate dehydrogenase [NAD(+)] to synthesize sn-glycerol 3-phosphate. Second, the mitochondrial outer membrane enzyme glycerol-3-phosphate acyltransferase esterifies an acyl-group to the sn-1 position of sn-glycerol 3-phosphate to form 1-acyl-sn-glycerol 3-phosphate (lysophosphatidic acid or LPA). The next three steps are localized to the endoplasmic reticulum membrane. The enzyme 1-acyl-sn-glycerol-3-phosphate acyltransferase converts LPA into phosphatidic acid (1,2-diacyl-sn-glycerol 3-phosphate) by esterifying an acyl-group to the sn-2 position of the glycerol backbone. Next, magnesium-dependent phosphatidate phosphatase catalyzes the conversion of phosphatidic acid into diacylglycerol. Last, the enzyme diacylglycerol O-acyltransferase synthesizes triacylglycerol from diacylglycerol and a fatty acyl-CoA.

Reactions and transport
1. NADH + Dihydroxyacetone phosphate + Hydrogen Ion => NAD + Glycerol 3-phosphate; enzyme: Glycerol-3-phosphate dehydrogenase [NAD(+)], cytoplasmic (GPD1)
2. Isoheneicosanoyl-CoA + Glycerol 3-phosphate => Coenzyme A + LPA(i-21:0/0:0); enzyme: Dihydroxyacetone phosphate acyltransferase (GNPAT)
3. Transport: LPA(i-21:0/0:0) [Mitochondrial Outer Membrane] => LPA(i-21:0/0:0) [Endoplasmic Reticulum Membrane]
4. Isododecanoyl-CoA + LPA(i-21:0/0:0) => Coenzyme A + PA(i-21:0/i-12:0); enzyme: 1-acyl-sn-glycerol-3-phosphate acyltransferase alpha (AGPAT1)
5. Water + PA(i-21:0/i-12:0) => DG(i-21:0/i-12:0/0:0) + Phosphate; enzyme: Lipin 1 (LPIN1)
6. Isotetracosanoyl-CoA + DG(i-21:0/i-12:0/0:0) => Coenzyme A + TG(i-21:0/i-12:0/i-24:0); enzyme: Diacylglycerol O-acyltransferase 1 (DGAT1)

Linked pathways
Glycolysis via Dihydroxyacetone phosphate

Proteins
Glycerol-3-phosphate dehydrogenase [NAD(+)], cytoplasmic (GPD1, Q5EA88); Dihydroxyacetone phosphate acyltransferase (GNPAT, A4IF87); Lipin 1 (LPIN1, E1BPE8); Diacylglycerol O-acyltransferase 1 (DGAT1, Q8MK44); 1-acyl-sn-glycerol-3-phosphate acyltransferase alpha (AGPAT1, Q95JH2)

Metabolites
Coenzyme A; DG(i-21:0/i-12:0/0:0); Dihydroxyacetone phosphate; Glycerol 3-phosphate; Hydrogen Ion; Isododecanoyl-CoA; Isoheneicosanoyl-CoA; Isotetracosanoyl-CoA; LPA(i-21:0/0:0); NAD; NADH; PA(i-21:0/i-12:0); Phosphate; TG(i-21:0/i-12:0/i-24:0); Water